1852390.3 (emmamglass/ProbioticsAndWomensHealth): Glycolysis / Gluconeogenesis
Organism: Corynebacterium fournieri
26 reactions and 34 genes.
The model file names no subsystems; reactions are grouped by the subsystem or pathway that their identifiers have in BiGG, VMH, KEGG or MetaCyc, so a group may be only a fragment of its pathway.
Gene identifiers with a prefix, such as dru:Desru_3401, appear to be sequence matches in KEGG and can belong to other species.

1. Enzyme N6-(Dihydrolipoyl)Lysine:Nad+ Oxidoreductase; Dihydrolipoyl Dehydrogenase, EC 1.8.1.4
   Dihydrolipoamide-E + NAD ⇌ Enzyme N6-(lipoyl)lysine + NADH + H+  (cytosol)
   Genes: dru:Desru_3401 or cuv:CUREI_00915 or lic:LIC_11803

2. 3-PGK, EC 2.7.2.3
   ATP + 3-Phosphoglycerate ⇌ ADP + 1,3-Bisphospho-D-glycerate  (cytosol)
   Genes: cuv:CUREI_06440

3. 3-phosphoglyceraldehyde dehydrogenase, EC 1.2.1.12, 1.2.1.59
   Glyceraldehyde3-phosphate + NAD + Phosphate ⇌ NADH + H+ + 1,3-Bisphospho-D-glycerate  (cytosol)
   Genes: cuv:CUREI_03930 or cuv:CUREI_06445 or cxe:FOB82_06210

4. 1.2.1.13-RXN, EC 1.2.1.59
   NADP + Phosphate + Glyceraldehyde3-phosphate ⇌ NADPH + H+ + 1,3-Bisphospho-D-glycerate  (cytosol)
   Genes: cxe:FOB82_06210

5. Itp:Oxaloacetate Carboxy-Lyase (Adding Itp; Phosphoenolpyruvate-Forming), EC 4.1.1.32
   Oxaloacetate + ITP → Phosphoenolpyruvate + CO2 + IDP  (cytosol)
   Genes: cuv:CUREI_10385

6. Gtp:Oxaloacetate Carboxy-Lyase (Adding Gtp;Phosphoenolpyruvate-Forming), EC 4.1.1.32
   Oxaloacetate + GTP ⇌ CO2 + GDP + Phosphoenolpyruvate  (cytosol)
   Genes: cuv:CUREI_10385

7. 14-3-2-protein, EC 4.2.1.11
   2-Phospho-D-glycerate ⇌ H2O + Phosphoenolpyruvate  (cytosol)
   Genes: cuv:CUREI_08485

8. ATP:pyruvate 2-O-phosphotransferase, EC 2.7.1.40
   ADP + Phosphoenolpyruvate + H+ ⇌ ATP + Pyruvate  (cytosol)
   Genes: cuv:CUREI_07690

9. pyruvate dehydrogenase E1 component alpha subunit, EC 1.2.4.1, 2.2.1.6, 4.1.1.1
   Pyruvate + TPP + H+ → CO2 + 2-Hydroxyethyl-ThPP  (cytosol)
   Genes: cmin:NCTC10288_01882 or cuv:CUREI_05325 or cgv:CGLAU_08915 or cuv:CUREI_05320

10. 2-(alpha-Hydroxyethyl)thiamine diphosphate:lipoamide, EC 1.2.4.1
   Lipoamide + 2-Hydroxyethyl-ThPP ⇌ TPP + S-Acetyldihydrolipoamide  (cytosol)
   Genes: cgv:CGLAU_08915

11. (S)-Lactate:NAD+ oxidoreductase, EC 1.1.1.27
   L-Lactate + NAD ⇌ NADH + Pyruvate + H+  (cytosol)
   Genes: cuv:CUREI_04860

12. Glucokinase, EC 2.7.1.1, 2.7.1.2
   beta-D-Glucose + ATP ⇌ ADP + H+ + beta-D-Glucose 6-phosphate  (cytosol)
   Genes: cuv:CUREI_08010 or vil:CFK37_10350

13. Glucose-6-Phosphate Isomerase, EC 5.1.3.15, 5.3.1.9
   D-glucose-6-phosphate ⇌ beta-D-Glucose 6-phosphate  (cytosol)
   Genes: cuv:CUREI_03635

14. Glucose-6-Phosphate Isomerase, EC 5.3.1.9
   beta-D-Glucose 6-phosphate ⇌ D-fructose-6-phosphate  (cytosol)
   Genes: cuv:CUREI_03635

15. ALCOHOL-DEHYDROG-RXN, EC 1.1.1.1, 1.1.1.71
   Ethanol + NAD ⇌ NADH + H+ + Acetaldehyde  (cytosol)
   Genes: cgv:CGLAU_11110 or bthu:YBT1518_19075 or bww:bwei_1429

16. Aldehyde Dehydrogenase, Putative (Aldh), EC 1.2.1.3, 1.2.1.5
   Acetaldehyde + H2O + NAD ⇌ NADH + Acetate + 2 H+  (cytosol)
   Genes: sld:T261_0279

17. Aldehyde Dehydrogenase, Putative / Antiquitin, Putative, EC 1.2.1.3, 1.2.1.4, 1.2.1.5
   H2O + NADP + Acetaldehyde ⇌ NADPH + Acetate + 2 H+  (cytosol)
   Genes: cuv:CUREI_10145

18. 2-Phospho-D-glycerate 2,3-phosphomutase, EC 5.4.2.1, 5.4.2.11, 5.4.2.12
   3-Phosphoglycerate ⇌ 2-Phospho-D-glycerate  (cytosol)
   Genes: cuv:CUREI_01015 or vff:VITFI_CDS0063

19. Phosphoglucomutase, EC 5.4.2.2, 5.4.2.5
   Glucose-1-phosphate ⇌ D-glucose-6-phosphate  (cytosol)
   Genes: salx:SALLE_v1c03860 or cuv:CUREI_09275

20. Alpha-D-Glucose-1-Phosphate Phosphohydrolase, EC 3.1.3.10
   H2O + Glucose-1-phosphate → Phosphate + ALPHA-D-GLUCOSE  (cytosol)
   Genes: ngv:CDO52_24030

21. ATP:alpha-D-glucose 6-phosphotransferase, EC 2.7.1.1, 2.7.1.2
   ALPHA-D-GLUCOSE + ATP ⇌ ADP + H+ + 6-O-phosphonato-alpha-D-glucopyranose  (cytosol)
   Genes: cuv:CUREI_08010 or vil:CFK37_10350

22. RXN-6182, EC 5.3.1.9
   6-O-phosphonato-alpha-D-glucopyranose ⇌ 6-O-phosphonato-beta-D-fructofuranose  (cytosol)
   Genes: cuv:CUREI_03635

23. 6-phosphofructokinase, EC 2.7.1.11
   ATP + 6-O-phosphonato-beta-D-fructofuranose ⇌ ADP + H+ + 1,6-di-O-phosphonato-beta-D-fructofuranose  (cytosol)
   Genes: cuv:CUREI_05235

24. 1,6-Diphosphofructose aldolase, EC 4.1.2.13
   1,6-di-O-phosphonato-beta-D-fructofuranose ⇌ Glycerone-phosphate + Glyceraldehyde3-phosphate  (cytosol)
   Genes: cuv:CUREI_10045 or cmq:B840_12975

25. Triosephosphate Isomerase, EC 5.3.1.1
   Glyceraldehyde3-phosphate ⇌ Glycerone-phosphate  (cytosol)
   Genes: cuv:CUREI_06435 or iag:Igag_0117

26. D-fructose 1,6-diphosphatase, EC 3.1.3.11
   H2O + 1,6-di-O-phosphonato-beta-D-fructofuranose ⇌ Phosphate + 6-O-phosphonato-beta-D-fructofuranose  (cytosol)
   Genes: cuv:CUREI_04255